One subsystem of AGORA2 Streptococcus pneumoniae GA47597, a genome-scale metabolic model of Streptococcus pneumoniae GA47597, version 2.01: 3 reactions and 4 genes.

- Nicotinamide adenine dinucleotide + Prephenate => 3-(4-hydroxyphenyl)pyruvate + Carbon dioxide + Nicotinamide adenine dinucleotide - reduced in the cytosol. prephenate dehydrogenase (EC 1.3.1.12), encoded by 760842.3.1288_15.peg. MetaNetX MNXR4402.
- 2-Oxoglutarate + L-tyrosine <=> 3-(4-hydroxyphenyl)pyruvate + L-glutamate in the cytosol. Tyrosine Transaminase (EC 2.6.1.1, 2.6.1.5, 2.6.1.57, 2.6.1.9), encoded by 760842.3.1460_21.peg or 760842.3.20_18.peg. KEGG R00734; MetaNetX MNXR105000.
- Nicotinamide adenine dinucleotide phosphate + Prephenate => 3-(4-hydroxyphenyl)pyruvate + Carbon dioxide + Nicotinamide adenine dinucleotide phosphate - reduced in the cytosol. PrephenateNADP+ oxidoreductase(decarboxylating) (EC 1.3.1.13), encoded by CN37_RS09410. MetaNetX MNXR4403.

Genes: 760842.3.1288_15.peg, CN37_RS09410, 760842.3.1460_21.peg, 760842.3.20_18.peg

Subsystem: Tyrosine metabolism